Path2Models BMID000000140354: Linoleic acid metabolism
Organism: Streptomyces cattleya (strain ATCC 35852 / DSM 46488 / JCM 4925 / NBRC 14057 / NRRL 8057)
2 reactions and 7 genes.
The model assigns no subsystems; reactions are grouped by the KEGG pathway of their KEGG reaction, so a group may be only a fragment of its pathway. Arrows are two-way because the pipeline did not curate directions.

1. Linoleoyl-CoA,hydrogen-donor:oxygen oxidoreductase, EC 1.14.19.-, 1.14.19.3
   2 H2O + gamma-linolenate + an oxidized electron acceptor ⇌ AH2 + linoleate + dioxygen  (intracellular)
   Genes: SCAT_4823 or MetaCyc_GJCM_184_MONOMER or MetaCyc_GJCM_2146_MONOMER or MetaCyc_GJCM_4861_MONOMER

2. 12(13)-EpOME hydrolase, EC 3.3.2.-
   H2O + (+)-vernolate ⇌ (9Z)-12,13-dihydroxyoctadeca-9-enoate  (intracellular)
   Genes: MetaCyc_GJCM_6404_MONOMER or MetaCyc_GJCM_165_MONOMER or MetaCyc_GJCM_1143_MONOMER

Genes: SCAT_4823, MetaCyc_GJCM_184_MONOMER, MetaCyc_GJCM_2146_MONOMER, MetaCyc_GJCM_4861_MONOMER, MetaCyc_GJCM_6404_MONOMER, MetaCyc_GJCM_165_MONOMER, MetaCyc_GJCM_1143_MONOMER